AGORA2 Salmonella enterica subsp enterica serovar Enteritidis str CDC 2010K 0956: Peptide metabolism
Organism: Salmonella enterica subsp enterica serovar Enteritidis str CDC 2010K 0956
18 reactions and 7 genes.

- L-alanyl-L-aspartate + Water <-> L-alanine + L-aspartate in the cytosol. Hydrolysis of L-alanyl-L-aspartate (EC 3.4.11.23), encoded by SEEE0956_RS45615 or SEEE0956_RS42145 or SEEE0956_RS34475 or SEEE0956_RS42435 or SEEE0956_RS35105 or SEEE0956_RS38440 or (SEEE0956_RS35105 or SEEE0956_RS41100). MetaNetX MNXR63966.
- L-alanyl-L-glutamine + Water <-> L-alanine + L-glutamine in the cytosol. Hydrolysis of L-alanyl-L-glutamine (EC 3.4.11.23), encoded by SEEE0956_RS45615 or SEEE0956_RS42145 or SEEE0956_RS34475 or SEEE0956_RS42435 or SEEE0956_RS35105 or SEEE0956_RS38440 or (SEEE0956_RS35105 or SEEE0956_RS41100). MetaNetX MNXR63967.
- L-alanyl-L-glutamate + Water <-> L-alanine + L-glutamate in the cytosol. Hydrolysis of L-alanyl-L-glutamate (EC 3.4.11.23), encoded by SEEE0956_RS45615 or SEEE0956_RS42145 or SEEE0956_RS34475 or SEEE0956_RS42435 or SEEE0956_RS35105 or SEEE0956_RS38440 or (SEEE0956_RS35105 or SEEE0956_RS41100). MetaNetX MNXR46338.
- L-alanylglycine + Water <-> L-alanine + Glycine in the cytosol. Hydrolysis of L-alanylglycine (EC 3.4.11.23), encoded by SEEE0956_RS45615 or SEEE0956_RS42145 or SEEE0956_RS34475 or SEEE0956_RS42435 or SEEE0956_RS35105 or SEEE0956_RS38440 or (SEEE0956_RS35105 or SEEE0956_RS41100). MetaNetX MNXR63968.
- L-alanyl-L-histidine + Water <-> L-alanine + L-histidine in the cytosol. Hydrolysis of L-alanyl-L-histidine (EC 3.4.11.23), encoded by SEEE0956_RS45615 or SEEE0956_RS42145 or SEEE0956_RS34475 or SEEE0956_RS42435 or SEEE0956_RS35105 or SEEE0956_RS38440 or (SEEE0956_RS41100 or SEEE0956_RS35105). MetaNetX MNXR63969.
- L-alanyl-L-leucine + Water <-> L-alanine + L-leucine in the cytosol. Hydrolysis of L-alanyl-L-leucine (EC 3.4.11.23), encoded by SEEE0956_RS45615 or SEEE0956_RS42145 or SEEE0956_RS34475 or SEEE0956_RS42435 or SEEE0956_RS35105 or SEEE0956_RS38440 or (SEEE0956_RS35105 or SEEE0956_RS41100). MetaNetX MNXR14387.
- L-alanyl-L-threonine + Water <-> L-alanine + L-threonine in the cytosol. Hydrolysis of L-alanyl-L-threonine (EC 3.4.11.23), encoded by SEEE0956_RS45615 or SEEE0956_RS42145 or SEEE0956_RS34475 or SEEE0956_RS42435 or SEEE0956_RS35105 or SEEE0956_RS38440 or (SEEE0956_RS41100 or SEEE0956_RS35105). MetaNetX MNXR80879.
- Water + L-methionyl-L-alanine <-> L-alanine + L-methionine in the cytosol. Hydrolysis of L-methionyl-L-alanine (EC 3.4.11.23), encoded by SEEE0956_RS45615 or SEEE0956_RS42145 or SEEE0956_RS34475 or SEEE0956_RS42435 or SEEE0956_RS35105 or SEEE0956_RS38440 or (SEEE0956_RS41100 or SEEE0956_RS35105). MetaNetX MNXR80876.
- Glycyl-L-methionine + Water <-> Glycine + L-methionine in the cytosol. Hydrolysis of Glycyl-L-methionine (EC 3.4.11.23), encoded by SEEE0956_RS45615 or SEEE0956_RS42145 or SEEE0956_RS34475 or SEEE0956_RS42435 or SEEE0956_RS35105 or SEEE0956_RS38440 or (SEEE0956_RS41100 or SEEE0956_RS35105). MetaNetX MNXR63965.
- Glycyl-L-asparagine + Water <-> L-asparagine + Glycine in the cytosol. Hydrolysis of Glycyl-L-asparagine (EC 3.4.11.23), encoded by SEEE0956_RS45615 or SEEE0956_RS42145 or SEEE0956_RS34475 or SEEE0956_RS42435 or SEEE0956_RS35105 or SEEE0956_RS38440 or (SEEE0956_RS35105 or SEEE0956_RS41100). MetaNetX MNXR63971.
- Glycyl-L-aspartate + Water <-> L-aspartate + Glycine in the cytosol. Hydrolysis of Glycyl-L-aspartate (EC 3.4.11.23), encoded by SEEE0956_RS45615 or SEEE0956_RS42145 or SEEE0956_RS34475 or SEEE0956_RS42435 or SEEE0956_RS35105 or SEEE0956_RS38440 or (SEEE0956_RS41100 or SEEE0956_RS35105). MetaNetX MNXR63975.
- Glycyl-L-glutamine + Water <-> L-glutamine + Glycine in the cytosol. Hydrolysis of Glycyl-L-glutamine (EC 3.4.11.23), encoded by SEEE0956_RS45615 or SEEE0956_RS42145 or SEEE0956_RS34475 or SEEE0956_RS42435 or SEEE0956_RS35105 or SEEE0956_RS38440 or (SEEE0956_RS41100 or SEEE0956_RS35105). MetaNetX MNXR63972.
- Glycyl-L-glutamate + Water <-> L-glutamate + Glycine in the cytosol. Hydrolysis of Glycyl-L-glutamate (EC 3.4.11.23), encoded by SEEE0956_RS45615 or SEEE0956_RS42145 or SEEE0956_RS34475 or SEEE0956_RS42435 or SEEE0956_RS35105 or SEEE0956_RS38440 or (SEEE0956_RS35105 or SEEE0956_RS41100). MetaNetX MNXR63973.
- Glycylleucine + Water <-> Glycine + L-leucine in the cytosol. Hydrolysis of Glycylleucine (EC 3.4.11.2), encoded by SEEE0956_RS45615 or SEEE0956_RS42145 or SEEE0956_RS34475 or SEEE0956_RS42435 or SEEE0956_RS35105 or SEEE0956_RS38440 or (SEEE0956_RS35105 or SEEE0956_RS41100). MetaNetX MNXR100349.
- Glycylphenylalanine + Water <-> Glycine + L-phenylalanine in the cytosol. Hydrolysis of Glycylphenylalanine (EC 3.4.11.2), encoded by SEEE0956_RS45615 or SEEE0956_RS42145 or SEEE0956_RS34475 or SEEE0956_RS42435 or SEEE0956_RS35105 or SEEE0956_RS38440 or (SEEE0956_RS41100 or SEEE0956_RS35105). MetaNetX MNXR100357.
- Glycylproline + Water <-> Glycine + L-proline in the cytosol. Hydrolysis of Prolylglycine (EC 3.4.13.18), encoded by SEEE0956_RS45615 or SEEE0956_RS42145 or SEEE0956_RS34475 or SEEE0956_RS42435 or SEEE0956_RS35105 or SEEE0956_RS38440 or (SEEE0956_RS41100 or SEEE0956_RS35105). MetaNetX MNXR100360.
- Glycyl-L-tyrosine + Water <-> Glycine + L-tyrosine in the cytosol. Hydrolysis of Glycyl-L-tyrosine (EC 3.4.11.23), encoded by SEEE0956_RS45615 or SEEE0956_RS42145 or SEEE0956_RS34475 or SEEE0956_RS42435 or SEEE0956_RS35105 or SEEE0956_RS38440 or (SEEE0956_RS41100 or SEEE0956_RS35105). MetaNetX MNXR29607.
- Gly-Cys + Water -> L-cysteine + Glycine in the cytosol. Gly-Cys aminopeptidase, encoded by SEEE0956_RS45615 or SEEE0956_RS42145 or SEEE0956_RS34475 or SEEE0956_RS42435 or SEEE0956_RS35105 or SEEE0956_RS38440 or (SEEE0956_RS35105 or SEEE0956_RS41100). MetaNetX MNXR29604.

Genes: SEEE0956_RS45615, SEEE0956_RS42145, SEEE0956_RS34475, SEEE0956_RS42435, SEEE0956_RS35105, SEEE0956_RS38440, SEEE0956_RS41100